One subsystem of Peptoniphilus_3 (cgj-tang/MAMBO_MCMC_run), a genome-scale metabolic model of an organism or community that the file does not name: 82 reactions and 48 genes.
The model file names no subsystems; reactions are grouped by the subsystem or pathway that their identifiers have in BiGG, VMH, KEGG or MetaCyc, so a group may be only a fragment of its pathway.

1. Dipeptide transport via ABC system (met-ala), EC 3.A.1.5.-
   H2O [cytosol_0] + ATP [cytosol_0] + met-L-ala-L [extracellular_0] => ADP [cytosol_0] + Phosphate [cytosol_0] + H+ [cytosol_0] + met-L-ala-L [cytosol_0]
   Genes: ((kb|g.2465.peg.889) or (kb|g.2465.peg.31)) or ((kb|g.2465.peg.751) or (kb|g.2465.peg.893)) or ((kb|g.2465.peg.720) or (kb|g.2465.peg.489)) or ((kb|g.2465.peg.50) or (kb|g.2465.peg.170))

2. Dipeptide transport via ABC system (ala-leu), EC 3.6.3.23, 3.A.1.5.-
   H2O [cytosol_0] + ATP [cytosol_0] + Ala-Leu [extracellular_0] => ADP [cytosol_0] + Phosphate [cytosol_0] + H+ [cytosol_0] + Ala-Leu [cytosol_0]
   Genes: ((kb|g.2465.peg.889) or (kb|g.2465.peg.31)) or ((kb|g.2465.peg.751) or (kb|g.2465.peg.893)) or ((kb|g.2465.peg.720) or (kb|g.2465.peg.489)) or ((kb|g.2465.peg.50) or (kb|g.2465.peg.170))

3. Gly-Cys ABC transporters, EC 3.A.1.5.-
   H2O [cytosol_0] + ATP [cytosol_0] + Gly-Cys [extracellular_0] => ADP [cytosol_0] + Phosphate [cytosol_0] + Gly-Cys [cytosol_0]
   Genes: ((kb|g.2465.peg.889) or (kb|g.2465.peg.31)) or ((kb|g.2465.peg.751) or (kb|g.2465.peg.893)) or ((kb|g.2465.peg.720) or (kb|g.2465.peg.489)) or ((kb|g.2465.peg.50) or (kb|g.2465.peg.170))

4. GLUt4i
   L-Glutamate [extracellular_0] + Na+ [extracellular_0] <=> L-Glutamate [cytosol_0] + Na+ [cytosol_0]
   Genes: (kb|g.2465.peg.800) or (kb|g.2465.peg.114)

5. GLUt2
   L-Glutamate [extracellular_0] + H+ [extracellular_0] <=> L-Glutamate [cytosol_0] + H+ [cytosol_0]
   Genes: (kb|g.2465.peg.800) or (kb|g.2465.peg.114)

6. betaine (glycine betaine) transport in/out via proton symport, EC 2.A.1.6.-
   H+ [extracellular_0] + BET [extracellular_0] <=> H+ [cytosol_0] + BET [cytosol_0]
   Genes: kb|g.2465.peg.1354

7. Gly-Try ABC transporters, EC 3.A.1.5.-
   H2O [cytosol_0] + ATP [cytosol_0] + Gly-Tyr [extracellular_0] => ADP [cytosol_0] + Phosphate [cytosol_0] + Gly-Tyr [cytosol_0]
   Genes: ((kb|g.2465.peg.889) or (kb|g.2465.peg.31)) or ((kb|g.2465.peg.751) or (kb|g.2465.peg.893)) or ((kb|g.2465.peg.720) or (kb|g.2465.peg.489)) or ((kb|g.2465.peg.50) or (kb|g.2465.peg.170))

8. Spermidine-ABC transport, EC 3.6.3.31
   H2O [cytosol_0] + ATP [cytosol_0] + Spermidine [extracellular_0] => ADP [cytosol_0] + Phosphate [cytosol_0] + H+ [cytosol_0] + Spermidine [cytosol_0]
   Genes: unknown gene and (kb|g.2465.peg.1160) and unknown gene and (kb|g.2465.peg.1448) and (kb|g.2465.peg.1420) and unknown gene and (kb|g.2465.peg.1220)

9. Manganese-ABC transport, EC 3.6.3.35, 3.A.1.15.-, 7.2.2.c
   H2O [cytosol_0] + ATP [cytosol_0] + Mn2+ [extracellular_0] => ADP [cytosol_0] + Phosphate [cytosol_0] + Mn2+ [cytosol_0] + H+ [cytosol_0]
   Genes: (kb|g.2465.peg.700) and unknown gene and (kb|g.2465.peg.565) and (kb|g.2465.peg.635)

10. potassium transport out via proton antiport, EC 2.A.37.-.-
   H+ [extracellular_0] + K+ [cytosol_0] <=> H+ [cytosol_0] + K+ [extracellular_0]
   Genes: (kb|g.2465.peg.519) or (kb|g.2465.peg.1360) or (kb|g.2465.peg.1090) or ((kb|g.2465.peg.133) or (kb|g.2465.peg.875))

11. Dipeptide transport via ABC system (cgly), EC 3.6.3.23, 3.A.1.5.-
   H2O [cytosol_0] + ATP [cytosol_0] + Cys-Gly [extracellular_0] => ADP [cytosol_0] + Phosphate [cytosol_0] + H+ [cytosol_0] + Cys-Gly [cytosol_0]
   Genes: ((kb|g.2465.peg.889) or (kb|g.2465.peg.31)) or ((kb|g.2465.peg.751) or (kb|g.2465.peg.893)) or ((kb|g.2465.peg.720) or (kb|g.2465.peg.489)) or ((kb|g.2465.peg.50) or (kb|g.2465.peg.170))

12. Dipeptide transport via ABC system (ala-glu), EC 3.A.1.5.-
   H2O [cytosol_0] + ATP [cytosol_0] + ala-L-glu-L [extracellular_0] => ADP [cytosol_0] + Phosphate [cytosol_0] + H+ [cytosol_0] + ala-L-glu-L [cytosol_0]
   Genes: ((kb|g.2465.peg.889) or (kb|g.2465.peg.31)) or ((kb|g.2465.peg.751) or (kb|g.2465.peg.893)) or ((kb|g.2465.peg.720) or (kb|g.2465.peg.489)) or ((kb|g.2465.peg.50) or (kb|g.2465.peg.170))

13. Nitrate-ABC transport, EC 3.6.3.26, 7.3.2.e
   H2O [cytosol_0] + ATP [cytosol_0] + Nitrate [extracellular_0] => ADP [cytosol_0] + Phosphate [cytosol_0] + H+ [cytosol_0] + Nitrate [cytosol_0]
   Genes: kb|g.2465.peg.358

14. Dipeptide transport via ABC system (gly-asp), EC 3.6.3.23
   H2O [cytosol_0] + ATP [cytosol_0] + gly-asp-L [extracellular_0] => ADP [cytosol_0] + Phosphate [cytosol_0] + H+ [cytosol_0] + gly-asp-L [cytosol_0]
   Genes: ((kb|g.2465.peg.889) or (kb|g.2465.peg.31)) or ((kb|g.2465.peg.751) or (kb|g.2465.peg.893)) or ((kb|g.2465.peg.720) or (kb|g.2465.peg.489)) or ((kb|g.2465.peg.50) or (kb|g.2465.peg.170))

15. Dipeptide transport via ABC system (ala-his), EC 3.6.3.23, 3.A.1.5.-
   H2O [cytosol_0] + ATP [cytosol_0] + Ala-His [extracellular_0] => ADP [cytosol_0] + Phosphate [cytosol_0] + H+ [cytosol_0] + Ala-His [cytosol_0]
   Genes: ((kb|g.2465.peg.889) or (kb|g.2465.peg.31)) or ((kb|g.2465.peg.751) or (kb|g.2465.peg.893)) or ((kb|g.2465.peg.720) or (kb|g.2465.peg.489)) or ((kb|g.2465.peg.50) or (kb|g.2465.peg.170))

16. Gly-Leu ABC transporters, EC 3.A.1.5.-
   H2O [cytosol_0] + ATP [cytosol_0] + Gly-Leu [extracellular_0] <=> ADP [cytosol_0] + Phosphate [cytosol_0] + Gly-Leu [cytosol_0]
   Genes: ((kb|g.2465.peg.889) or (kb|g.2465.peg.31)) or ((kb|g.2465.peg.751) or (kb|g.2465.peg.893)) or ((kb|g.2465.peg.720) or (kb|g.2465.peg.489)) or ((kb|g.2465.peg.50) or (kb|g.2465.peg.170))

17. Dipeptide transport via ABC system (ala-asp), EC 3.6.3.23, 3.A.1.5.-
   H2O [cytosol_0] + ATP [cytosol_0] + ala-L-asp-L [extracellular_0] => ADP [cytosol_0] + Phosphate [cytosol_0] + H+ [cytosol_0] + ala-L-asp-L [cytosol_0]
   Genes: ((kb|g.2465.peg.889) or (kb|g.2465.peg.31)) or ((kb|g.2465.peg.751) or (kb|g.2465.peg.893)) or ((kb|g.2465.peg.720) or (kb|g.2465.peg.489)) or ((kb|g.2465.peg.50) or (kb|g.2465.peg.170))

18. chromate transport out via proton antiport, EC 2.A.51.-.-
   H+ [extracellular_0] + chromate [cytosol_0] <=> H+ [cytosol_0] + chromate [extracellular_0]
   Genes: kb|g.2465.peg.175

19. PIt6, EC 2.A.20.-.-
   Phosphate [cytosol_0] + H+ [cytosol_0] => Phosphate [extracellular_0] + H+ [extracellular_0]
   Genes: kb|g.2465.peg.832

20. Taurine-ABC transport, EC 3.6.3.36, 3.A.1.17.-
   H2O [cytosol_0] + ATP [cytosol_0] + Taurine [extracellular_0] => ADP [cytosol_0] + Phosphate [cytosol_0] + H+ [cytosol_0] + Taurine [cytosol_0]
   Genes: kb|g.2465.peg.358

21. Dipeptide transport via ABC system (ala-gln), EC 3.6.3.23, 3.A.1.5.-
   H2O [cytosol_0] + ATP [cytosol_0] + Ala-Gln [extracellular_0] <=> ADP [cytosol_0] + Phosphate [cytosol_0] + H+ [cytosol_0] + Ala-Gln [cytosol_0]
   Genes: ((kb|g.2465.peg.889) or (kb|g.2465.peg.31)) or ((kb|g.2465.peg.751) or (kb|g.2465.peg.893)) or ((kb|g.2465.peg.720) or (kb|g.2465.peg.489)) or ((kb|g.2465.peg.50) or (kb|g.2465.peg.170))

22. L-valine transport in via proton symport
   H+ [extracellular_0] + L-Valine [extracellular_0] <=> H+ [cytosol_0] + L-Valine [cytosol_0]
   Genes: kb|g.2465.peg.997

23. PIt8, EC 2.A.58.-.-
   Phosphate [extracellular_0] + 3 Na+ [extracellular_0] <=> Phosphate [cytosol_0] + 3 Na+ [cytosol_0]
   Genes: kb|g.2465.peg.40

24. Hypoxanthine ion-coupled transport
   H+ [extracellular_0] + HYXN [extracellular_0] <=> H+ [cytosol_0] + HYXN [cytosol_0]
   Genes: kb|g.2465.peg.286

25. arsenobetaine transport in via proton symport
   H+ [extracellular_0] + ARSENOBETAINE [extracellular_0] <=> H+ [cytosol_0] + ARSENOBETAINE [cytosol_0]
   Genes: kb|g.2465.peg.1354

26. iron (II) transport via ABC system
   H2O [cytosol_0] + ATP [cytosol_0] + Fe2+ [extracellular_0] => ADP [cytosol_0] + Phosphate [cytosol_0] + H+ [cytosol_0] + Fe2+ [cytosol_0]
   Genes: (kb|g.2465.peg.863) or (kb|g.2465.peg.317)

27. chlorideion transport out via diffusion
   Cl- [extracellular_0] <=> Cl- [cytosol_0]
   Genes: unknown gene

28. Biotin ABC transporter
   H2O [cytosol_0] + ATP [cytosol_0] + BIOT [extracellular_0] => ADP [cytosol_0] + Phosphate [cytosol_0] + H+ [cytosol_0] + BIOT [cytosol_0]
   Genes: kb|g.2465.peg.539

29. Sodium-alaninie symporter
   L-Alanine [extracellular_0] + Na+ [extracellular_0] <=> L-Alanine [cytosol_0] + Na+ [cytosol_0]
   Genes: kb|g.2465.peg.987

30. Dipeptide transport via ABC system (gly-glu)
   H2O [cytosol_0] + ATP [cytosol_0] + gly-glu-L [extracellular_0] => ADP [cytosol_0] + Phosphate [cytosol_0] + H+ [cytosol_0] + gly-glu-L [cytosol_0]
   Genes: ((kb|g.2465.peg.889) or (kb|g.2465.peg.31)) or ((kb|g.2465.peg.751) or (kb|g.2465.peg.893)) or ((kb|g.2465.peg.720) or (kb|g.2465.peg.489)) or ((kb|g.2465.peg.50) or (kb|g.2465.peg.170))

31. Zinc-ABC transport, EC 3.A.1.15.-, 7.2.2.s
   H2O [cytosol_0] + ATP [cytosol_0] + Zn2+ [extracellular_0] => ADP [cytosol_0] + Phosphate [cytosol_0] + Zn2+ [cytosol_0] + H+ [cytosol_0]
   Genes: (kb|g.2465.peg.676) and unknown gene and (kb|g.2465.peg.548)

32. phosphate ABC transporter permease protein
   PPi [extracellular_0] + H+ [extracellular_0] <=> PPi [cytosol_0] + H+ [cytosol_0]
   Genes: kb|g.2465.peg.832

33. Potassium uptake, EC 1.A.1.-.-
   K+ [extracellular_0] <=> K+ [cytosol_0]
   Genes: kb|g.2465.peg.841

34. Dipeptide transport via ABC system (gly-gln), EC 3.6.3.23, 3.A.1.5.-
   H2O [cytosol_0] + ATP [cytosol_0] + Gly-Gln [extracellular_0] => ADP [cytosol_0] + Phosphate [cytosol_0] + H+ [cytosol_0] + Gly-Gln [cytosol_0]
   Genes: ((kb|g.2465.peg.889) or (kb|g.2465.peg.31)) or ((kb|g.2465.peg.751) or (kb|g.2465.peg.893)) or ((kb|g.2465.peg.720) or (kb|g.2465.peg.489)) or ((kb|g.2465.peg.50) or (kb|g.2465.peg.170))

35. Branched chain amino acid:H+ symporter (Isoleucine)
   H+ [extracellular_0] + L-Isoleucine [extracellular_0] <=> H+ [cytosol_0] + L-Isoleucine [cytosol_0]
   Genes: kb|g.2465.peg.997

36. Dipeptide transport via ABC system (gly-asn), EC 3.A.1.5.-
   H2O [cytosol_0] + ATP [cytosol_0] + gly-asn-L [extracellular_0] => ADP [cytosol_0] + Phosphate [cytosol_0] + H+ [cytosol_0] + gly-asn-L [cytosol_0]
   Genes: ((kb|g.2465.peg.889) or (kb|g.2465.peg.31)) or ((kb|g.2465.peg.751) or (kb|g.2465.peg.893)) or ((kb|g.2465.peg.720) or (kb|g.2465.peg.489)) or ((kb|g.2465.peg.50) or (kb|g.2465.peg.170))

37. cadmium transport out via ABC system, EC 3.6.3.3, 3.6.3.46, 3.A.3.-.-
   H2O [cytosol_0] + ATP [cytosol_0] + Cd2+ [cytosol_0] => ADP [cytosol_0] + Phosphate [cytosol_0] + H+ [cytosol_0] + Cd2+ [extracellular_0]
   Genes: (kb|g.2465.peg.801) or (kb|g.2465.peg.1146) or (kb|g.2465.peg.287)

38. Mercury (Hg+2) ABC transporter
   H2O [cytosol_0] + ATP [cytosol_0] + Hg2+ [cytosol_0] => ADP [cytosol_0] + Phosphate [cytosol_0] + H+ [cytosol_0] + Hg2+ [extracellular_0]
   Genes: (kb|g.2465.peg.801) or (kb|g.2465.peg.1146) or (kb|g.2465.peg.287)

39. sulfate transport in via proton symport, EC 2.A.53.-.-
   Sulfate [extracellular_0] + H+ [extracellular_0] <=> Sulfate [cytosol_0] + H+ [cytosol_0]
   Genes: unknown gene

40. Dipeptide transport via ABC system (ala-gly), EC 3.6.3.23, 3.A.1.5.-
   H2O [cytosol_0] + ATP [cytosol_0] + L-alanylglycine [extracellular_0] => ADP [cytosol_0] + Phosphate [cytosol_0] + H+ [cytosol_0] + L-alanylglycine [cytosol_0]
   Genes: ((kb|g.2465.peg.889) or (kb|g.2465.peg.31)) or ((kb|g.2465.peg.751) or (kb|g.2465.peg.893)) or ((kb|g.2465.peg.720) or (kb|g.2465.peg.489)) or ((kb|g.2465.peg.50) or (kb|g.2465.peg.170))

41. L-tryptophan transport in via proton symport, EC 2.A.3.1.-
   L-Tryptophan [extracellular_0] + H+ [extracellular_0] <=> L-Tryptophan [cytosol_0] + H+ [cytosol_0]
   Genes: kb|g.2465.peg.1075

42. Proton sodium antiport
   H+ [cytosol_0] + Na+ [extracellular_0] <=> H+ [extracellular_0] + Na+ [cytosol_0]
   Genes: (kb|g.2465.peg.930) and unknown gene

43. Dipeptide transport via ABC system (gly-met), EC 3.6.3.23, 3.A.1.5.-
   H2O [cytosol_0] + ATP [cytosol_0] + Gly-Met [extracellular_0] => ADP [cytosol_0] + Phosphate [cytosol_0] + H+ [cytosol_0] + Gly-Met [cytosol_0]
   Genes: ((kb|g.2465.peg.889) or (kb|g.2465.peg.31)) or ((kb|g.2465.peg.751) or (kb|g.2465.peg.893)) or ((kb|g.2465.peg.720) or (kb|g.2465.peg.489)) or ((kb|g.2465.peg.50) or (kb|g.2465.peg.170))

44. Uracil ion-coupled transport, EC 2.A.40.-.-
   H+ [extracellular_0] + Uracil [extracellular_0] <=> H+ [cytosol_0] + Uracil [cytosol_0]
   Genes: kb|g.2465.peg.1131

45. arginine/ornithine antiporter
   L-Arginine [extracellular_0] + Ornithine [cytosol_0] <=> L-Arginine [cytosol_0] + Ornithine [extracellular_0]
   Genes: (kb|g.2465.peg.1044) or (kb|g.2465.peg.1091) or (kb|g.2465.peg.278)

46. Lead (Pb+2) ABC transporter
   H2O [cytosol_0] + ATP [cytosol_0] + Pb [cytosol_0] => ADP [cytosol_0] + Phosphate [cytosol_0] + H+ [cytosol_0] + Pb [extracellular_0]
   Genes: (kb|g.2465.peg.801) or (kb|g.2465.peg.1146) or (kb|g.2465.peg.287)

47. Gly-Phe ABC transporters, EC 3.A.1.5.-
   H2O [cytosol_0] + ATP [cytosol_0] + Gly-Phe [extracellular_0] => ADP [cytosol_0] + Phosphate [cytosol_0] + Gly-Phe [cytosol_0]
   Genes: ((kb|g.2465.peg.889) or (kb|g.2465.peg.31)) or ((kb|g.2465.peg.751) or (kb|g.2465.peg.893)) or ((kb|g.2465.peg.720) or (kb|g.2465.peg.489)) or ((kb|g.2465.peg.50) or (kb|g.2465.peg.170))

48. Urea transport via facilitate diffusion
   Urea [extracellular_0] <=> Urea [cytosol_0]
   Genes: unknown gene

49. Putrescine-ABC transport, EC 3.6.3.31
   H2O [cytosol_0] + ATP [cytosol_0] + Putrescine [extracellular_0] => ADP [cytosol_0] + Phosphate [cytosol_0] + H+ [cytosol_0] + Putrescine [cytosol_0]
   Genes: unknown gene and (kb|g.2465.peg.1160) and unknown gene and (kb|g.2465.peg.1448) and (kb|g.2465.peg.1420) and unknown gene and (kb|g.2465.peg.1220)

50. Dipeptide transport via ABC system (ala-thr), EC 3.A.1.5.-
   H2O [cytosol_0] + ATP [cytosol_0] + ala-L-Thr-L [extracellular_0] => ADP [cytosol_0] + Phosphate [cytosol_0] + H+ [cytosol_0] + ala-L-Thr-L [cytosol_0]
   Genes: ((kb|g.2465.peg.889) or (kb|g.2465.peg.31)) or ((kb|g.2465.peg.751) or (kb|g.2465.peg.893)) or ((kb|g.2465.peg.720) or (kb|g.2465.peg.489)) or ((kb|g.2465.peg.50) or (kb|g.2465.peg.170))

51. Dipeptide transport via ABC system (gly-pro-L), EC 3.A.1.5.-
   H2O [cytosol_0] + ATP [cytosol_0] + gly-pro-L [extracellular_0] => ADP [cytosol_0] + Phosphate [cytosol_0] + H+ [cytosol_0] + gly-pro-L [cytosol_0]
   Genes: ((kb|g.2465.peg.889) or (kb|g.2465.peg.31)) or ((kb|g.2465.peg.751) or (kb|g.2465.peg.893)) or ((kb|g.2465.peg.720) or (kb|g.2465.peg.489)) or ((kb|g.2465.peg.50) or (kb|g.2465.peg.170))

52. riboflavin transport in/out via proton symport
   H+ [extracellular_0] + Riboflavin [extracellular_0] <=> H+ [cytosol_0] + Riboflavin [cytosol_0]
   Genes: kb|g.2465.peg.362

53. Branched chain amino acid:H+ symporter (Leucine)
   H+ [extracellular_0] + L-Leucine [extracellular_0] <=> H+ [cytosol_0] + L-Leucine [cytosol_0]
   Genes: kb|g.2465.peg.997

54. Fe3+-ABC transport, EC 3.6.3.30, 7.2.2.e
   H2O [cytosol_0] + ATP [cytosol_0] + fe3 [extracellular_0] => ADP [cytosol_0] + Phosphate [cytosol_0] + H+ [cytosol_0] + fe3 [cytosol_0]
   Genes: unknown gene

55. H2Ot5
   H2O [cytosol_0] => H2O [extracellular_0]
   Genes: unknown gene

56. CO2 transport via diffusion
   CO2 [extracellular_0] <=> CO2 [cytosol_0]
   Genes: unknown gene

57. O2 transport via diffusion
   O2 [extracellular_0] <=> O2 [cytosol_0]
   Genes: unknown gene

58. Menaquinone transport
   Menaquinone 7 [extracellular_0] => Menaquinone 7 [cytosol_0]
   Genes: unknown gene

59. sucrose transport via PEP:Pyr PTS
   Phosphoenolpyruvate [cytosol_0] + Sucrose [extracellular_0] => Pyruvate [cytosol_0] + 6-Phosphosucrose [cytosol_0]
   Genes: unknown gene

60. Thiamine transport in via proton symport
   H+ [extracellular_0] + Thiamin [extracellular_0] => H+ [cytosol_0] + Thiamin [cytosol_0]
   Genes: unknown gene

61. Octadecanoate transport via proton symport
   H+ [extracellular_0] + ocdca [extracellular_0] => H+ [cytosol_0] + ocdca [cytosol_0]
   Genes: unknown gene

62. DADNt2
   H+ [extracellular_0] + Deoxyadenosine [extracellular_0] => H+ [cytosol_0] + Deoxyadenosine [cytosol_0]
   Genes: unknown gene

63. ATP-dependent permease AUS1
   Lanosterol [extracellular_0] => Lanosterol [cytosol_0]
   Genes: unknown gene

64. Cobinamide transport via ABC system, EC 7.6.2.g
   H2O [cytosol_0] + ATP [cytosol_0] + Cobinamide [extracellular_0] => ADP [cytosol_0] + Phosphate [cytosol_0] + H+ [cytosol_0] + Cobinamide [cytosol_0]
   Genes: unknown gene

65. CoA transporter
   CoA [extracellular_0] => CoA [cytosol_0]
   Genes: unknown gene

66. NADH dehydrogenase (demethylmenaquinone-8 & 2.8 protons), EC 1.6.5.3
   NAD [cytosol_0] + 2.8 H+ [extracellular_0] + 2-Demethylmenaquinol 8 [cytosol_0] => NADH [cytosol_0] + 3.8 H+ [cytosol_0] + 2-Demethylmenaquinone 8 [cytosol_0]
   Genes: unknown gene

67. NADP transporter
   NADP [extracellular_0] => NADP [cytosol_0]
   Genes: unknown gene

68. dTTP reversible uniport
   TTP [extracellular_0] => TTP [cytosol_0]
   Genes: unknown gene

69. ADNt2r
   H+ [extracellular_0] + Adenosine [extracellular_0] => H+ [cytosol_0] + Adenosine [cytosol_0]
   Genes: unknown gene

70. Heme-ABC transport
   H2O [cytosol_0] + ATP [cytosol_0] + Heme [extracellular_0] => ADP [cytosol_0] + Phosphate [cytosol_0] + Heme [cytosol_0] + H+ [cytosol_0]
   Genes: unknown gene

71. L-lysine reversible transport via proton symport
   L-Lysine [extracellular_0] + H+ [extracellular_0] => L-Lysine [cytosol_0] + H+ [cytosol_0]
   Genes: unknown gene

72. FOLt
   H+ [extracellular_0] + Folate [extracellular_0] => H+ [cytosol_0] + Folate [cytosol_0]
   Genes: unknown gene

73. cobalt transport in/out via permease (no H+)
   Co2+ [extracellular_0] => Co2+ [cytosol_0]
   Genes: unknown gene

74. ethanolamine transport in/out via proton symport, EC 2.A.3.5.-
   H+ [extracellular_0] + Aminoethanol [extracellular_0] => H+ [cytosol_0] + Aminoethanol [cytosol_0]
   Genes: unknown gene

75. calcium transport in/out via proton antiporter, EC 2.A.19.-.-
   Ca2+ [extracellular_0] + H+ [cytosol_0] => Ca2+ [cytosol_0] + H+ [extracellular_0]
   Genes: unknown gene

76. ARGt2
   L-Arginine [extracellular_0] + H+ [extracellular_0] => L-Arginine [cytosol_0] + H+ [cytosol_0]
   Genes: unknown gene

77. Dephospho-CoA transporter
   2 H+ [extracellular_0] + Dephospho-CoA [extracellular_0] => 2 H+ [cytosol_0] + Dephospho-CoA [cytosol_0]
   Genes: unknown gene

78. S-adenosyl-L-methionine transport in via proton symport
   S-Adenosyl-L-methionine [extracellular_0] + H+ [extracellular_0] => S-Adenosyl-L-methionine [cytosol_0] + H+ [cytosol_0]
   Genes: unknown gene

79. magnesium transport in/out via permease (no H+), EC 1.A.35.-.-
   Mg [cytosol_0] <=> Mg [extracellular_0]
   Genes: (kb|g.2465.peg.457) or (kb|g.2465.peg.976)

80. magnesium transport via ABC system, EC 3.6.3.2, 7.2.2.m
   H2O [cytosol_0] + ATP [cytosol_0] + Mg [extracellular_0] => ADP [cytosol_0] + Phosphate [cytosol_0] + H+ [cytosol_0] + Mg [cytosol_0]
   Genes: unknown gene

81. Copper transport via ABC system
   H2O [cytosol_0] + ATP [cytosol_0] + Cu2+ [extracellular_0] => ADP [cytosol_0] + Phosphate [cytosol_0] + Cu2+ [cytosol_0] + H+ [cytosol_0]
   Genes: (kb|g.2465.peg.801) or (kb|g.2465.peg.1146) or (kb|g.2465.peg.287)

82. Copper export via ATPase, EC 3.6.3.-, 3.6.3.4, 3.A.3.-.-
   H2O [cytosol_0] + ATP [cytosol_0] + Cu2+ [cytosol_0] <=> ADP [cytosol_0] + Phosphate [cytosol_0] + Cu2+ [extracellular_0] + H+ [cytosol_0]
   Genes: (kb|g.2465.peg.801) or (kb|g.2465.peg.1146) or (kb|g.2465.peg.287)

Subsystem: Transport